# Methylglyoxal Degradation I (SMP0335924, PW341659)

Organism: Providencia rettgeri DSM 1131
Category: Metabolite Pathway / Metabolic
Propagated by homology from SMP0002125

## Description
The degradation of methylglyoxal starts with methylglyoxal being degraded by interacting with glutathione and a glyoxalase resulting in the release of a (R)-S-lactoylglutatione. This compound in turn reacts with a water molecule through a glyoxalase II resulting in the releas of glutathione, a hydrogen ion and an R-lactate. The R-lactate in turn reacts with an ubiquinone through a D-lactate dehydrogenase resulting in the release of an ubiquinol and a pyruvate which can then be incorporated the pyruvate metabolism